filtered-Reactions.tbl (DriesClose/Validation-PaRMMoSaHN): photorespiration II
Organism: an organism or community that the file does not name
7 reactions and 6 genes.

1. Glycolate:NAD+ oxidoreductase, EC 1.1.1.29
   NAD + Glycolate -> H+ + Glyoxalate + NADH  (cytosol)
   Genes: EGBHEG_21415
   KEGG R00717; MetaNetX MNXR100331

2. D-Glycerate:NAD+ 2-oxidoreductase, EC 1.1.1.29
   NAD + Glycerate <-> H+ + NADH + Hydroxypyruvate  (cytosol)
   Genes: EGBHEG_21415
   KEGG R01388; MetaNetX MNXR100325

3. 2-Phospho-D-glycerate 2,3-phosphomutase, EC 5.4.2.12
   2-Phospho-D-glycerate <-> 3-Phosphoglycerate  (cytosol)
   Genes: EGBHEG_00010 or EGBHEG_25945
   KEGG R01518; MetaNetX MNXR102547

4. Glycolate oxidase, EC 1.1.99.14
   Glycolate + Ubiquinone-8 -> Glyoxalate + Ubiquinol-8  (cytosol)
   Genes: EGBHEG_05730 or EGBHEG_23600

5. Glycolate:(FAD) 2-oxidoreductase, EC 1.1.99.14
   H+ + FAD + Glycolate -> Glyoxalate + FADH2  (cytosol)
   Genes: EGBHEG_05730 or EGBHEG_23600

6. 5,10-Methylenetetrahydrofolate:glycine hydroxymethyltransferase, EC 2.1.2.1
   H2O + Glycine + 5-10-Methylenetetrahydrofolate <-> L-Serine + Tetrahydrofolate  (cytosol)
   Genes: EGBHEG_00590
   KEGG R00945; MetaNetX MNXR100142

7. 5,10-methylenetetrahydromethanopterin:glycine hydroxymethyltransferase, EC 2.1.2.1
   L-Serine + H4MPT -> H2O + Glycine + 5,10-Methylenetetrahydromethanopterin  (cytosol)
   Genes: EGBHEG_00590 Closed in the default model.

Genes: EGBHEG_21415, EGBHEG_00590, EGBHEG_00010, EGBHEG_25945, EGBHEG_05730, EGBHEG_23600